One subsystem of Mada106 (Talon-Jost/SynCom), a genome-scale metabolic model of an organism or community that the file does not name: 25 reactions and 10 genes.

1. Acetyl-CoA:acetyl-CoA C-acetyltransferase, EC 2.3.1.16, 2.3.1.9
   2 Acetyl-CoA <=> CoA + Acetoacetyl-CoA  (cytosol)
   Genes: gnl_DSMZ_unitig_0_quiver_consensus_106268_105099 or gnl_DSMZ_unitig_0_quiver_consensus_1413812_1412655 or gnl_DSMZ_unitig_0_quiver_consensus_1456255_1457439 or gnl_DSMZ_unitig_0_quiver_consensus_39862_41064 or gnl_DSMZ_unitig_0_quiver_consensus_507328_508515

2. (S)-3-Hydroxybutanoyl-CoA:NAD+ oxidoreductase, EC 1.1.1.35
   NAD + (S)-3-Hydroxybutyryl-CoA <=> H+ + NADH + Acetoacetyl-CoA  (cytosol)
   Genes: gnl_DSMZ_unitig_0_quiver_consensus_41105_43258

3. butanoyl-CoA:acetyl-CoA C-butanoyltransferase, EC 2.3.1.9, 2.3.1.16
   Acetyl-CoA + Butyryl-CoA <=> CoA + 3-Oxohexanoyl-CoA  (cytosol)
   Genes: gnl_DSMZ_unitig_0_quiver_consensus_1456255_1457514 or gnl_DSMZ_unitig_0_quiver_consensus_2229361_2230407

4. (S)-Hydroxyhexanoyl-CoA:NAD+ oxidoreductase, EC 1.1.1.35
   NAD + (S)-Hydroxyhexanoyl-CoA <=> H+ + NADH + 3-Oxohexanoyl-CoA  (cytosol)
   Genes: gnl_DSMZ_unitig_0_quiver_consensus_41105_43258

5. Glutaryl-CoA:(acceptor) 2,3-oxidoreductase (decarboxylating), EC 1.3.8.6
   H+ + FAD + Glutaryl-CoA => CO2 + Crotonyl-CoA + FADH2  (cytosol)
   Genes: gnl_DSMZ_unitig_0_quiver_consensus_2608901_2607792

6. (S)-3-Hydroxybutanoyl-CoA hydro-lyase, EC 4.2.1.55
   (S)-3-Hydroxybutyryl-CoA <=> H2O + Crotonyl-CoA  (cytosol)
   Genes: gnl_DSMZ_unitig_0_quiver_consensus_875199_875924

7. (3R)-3-Hydroxybutanoyl-CoA hydro-lyase, EC 4.2.1.55
   (R)-3-Hydroxybutanoyl-CoA <=> H2O + Crotonyl-CoA  (cytosol)
   Genes: gnl_DSMZ_unitig_0_quiver_consensus_875199_875924

8. rxn03874, EC 4.2.1.55
   H2O + H+ + Crotonyl-CoA <=> 3-Hydroxybutanoyl-CoA  (cytosol)
   Genes: gnl_DSMZ_unitig_0_quiver_consensus_875199_875924

9. (S)-3-Hydroxyhexadecanoyl-CoA:NAD+ oxidoreductase, EC 1.1.1.35
   NAD + (S)-3-Hydroxyhexadecanoyl-CoA <=> H+ + NADH + 3-Oxopalmitoyl-CoA  (cytosol)
   Genes: gnl_DSMZ_unitig_0_quiver_consensus_41105_43258

10. (S)-3-Hydroxydodecanoyl-CoA:NAD+ oxidoreductase, EC 1.1.1.35
   NAD + (S)-3-Hydroxydodecanoyl-CoA <=> H+ + NADH + 3-Oxododecanoyl-CoA  (cytosol)
   Genes: gnl_DSMZ_unitig_0_quiver_consensus_41105_43258

11. (S)-Hydroxydecanoyl-CoA:NAD+ oxidoreductase, EC 1.1.1.35
   NAD + (S)-Hydroxydecanoyl-CoA <=> H+ + NADH + 3-Oxodecanoyl-CoA  (cytosol)
   Genes: gnl_DSMZ_unitig_0_quiver_consensus_41105_43258

12. (S)-Hydroxyoctanoyl-CoA:NAD+ oxidoreductase, EC 1.1.1.35
   NAD + (S)-Hydroxyoctanoyl-CoA <=> H+ + NADH + 3-Oxooctanoyl-CoA  (cytosol)
   Genes: gnl_DSMZ_unitig_0_quiver_consensus_41105_43258

13. 3alpha,7alpha,24-trihydroxy-5beta-cholestanoyl-CoA:NAD+ oxidoreductase, EC 1.1.1.35
   NAD + 3alpha,7alpha,24-Trihydroxy-5beta-cholestanoyl-CoA <=> H+ + NADH + 3alpha,7alpha-Dihydroxy-5beta-24-oxocholestanoyl-CoA  (cytosol)
   Genes: gnl_DSMZ_unitig_0_quiver_consensus_41105_43258

14. 3alpha,7alpha,12alpha,24-tetrahydroxy-5beta-cholestanoyl-CoA:NAD+ oxidoreductase, EC 1.1.1.35
   NAD + 3alpha,7alpha,12alpha,24-Tetrahydroxy-5beta-cholestanoyl-CoA <=> H+ + NADH + 3alpha,7alpha,12alpha-Trihydroxy-5beta-24-oxocholestanoyl-CoA  (cytosol)
   Genes: gnl_DSMZ_unitig_0_quiver_consensus_41105_43258

15. 3alpha,7alpha,12alpha,24-tetrahydroxy-5beta-cholestanoyl-CoA:NAD+ oxidoreductase, EC 1.1.1.35
   NAD + (24R,25R)-3alpha,7alpha,12alpha,24-Tetrahydroxy-5beta-cholestan-26- oyl-CoA <=> H+ + NADH + 3alpha,7alpha,12alpha-Trihydroxy-5beta-24-oxocholestanoyl-CoA  (cytosol)
   Genes: gnl_DSMZ_unitig_0_quiver_consensus_41105_43258

16. (3S)-3-Hydroxyacyl-CoA:NAD+ oxidoreductase, EC 1.1.1.35
   NAD + (Hydroxymethylphenyl)succinyl-CoA <=> H+ + NADH + Benzoylsuccinyl-CoA  (cytosol)
   Genes: gnl_DSMZ_unitig_0_quiver_consensus_41105_43258

17. (S)-3-hydroxyacyl-CoA:NAD+ oxidoreductase, EC 1.1.1.35
   H+ + NADH + 3-Oxoadipyl-CoA => NAD + (3S)-3-Hydroxyadipyl-CoA  (cytosol)
   Genes: gnl_DSMZ_unitig_0_quiver_consensus_41105_43258

18. (3S)-3-Hydroxyacyl-CoA:NAD+ oxidoreductase, EC 1.1.1.35
   NAD + (S)-3-Hydroxyacyl-CoA <=> H+ + NADH + 3-Oxoacyl-CoA  (cytosol)
   Genes: gnl_DSMZ_unitig_0_quiver_consensus_41105_43258

19. (S)-3-Hydroxytetradecanoyl-CoA:NAD+ oxidoreductase, EC 1.1.1.35
   H+ + NADH + 3-Oxotetradecanoyl-CoA => NAD + (S)-3-Hydroxytetradecanoyl-CoA  (cytosol)
   Genes: gnl_DSMZ_unitig_0_quiver_consensus_41105_43258

20. rxn07680, EC 1.1.1.35
   NAD + 3-Hydroxy-OPC8-CoA <=> H+ + NADH + 3-Oxo-OPC8-CoA  (cytosol)
   Genes: gnl_DSMZ_unitig_0_quiver_consensus_41105_43258

21. rxn07684, EC 1.1.1.35
   NAD + 3-Hydroxy-OPC6-CoA <=> H+ + NADH + 3-Oxo-OPC6-CoA  (cytosol)
   Genes: gnl_DSMZ_unitig_0_quiver_consensus_41105_43258

22. rxn07688, EC 1.1.1.35
   NAD + 3-Hydroxy-OPC4-CoA <=> H+ + NADH + 3-Oxo-OPC4-CoA  (cytosol)
   Genes: gnl_DSMZ_unitig_0_quiver_consensus_41105_43258

23. 3-hydroxy-5-methylhex-4-enoyl-CoA:NAD+ oxidoreductase, EC 1.1.1.35
   NAD + 3-Hydroxy-5-methylhex-4-enoyl-CoA <=> H+ + NADH + 5-Methyl-3-oxo-4-hexenoyl-CoA  (cytosol)
   Genes: gnl_DSMZ_unitig_0_quiver_consensus_41105_43258

24. 3-hydroxyacyl-CoA dehydrogenase (3-oxooctadecanoyl-CoA), EC 1.1.1.35
   NAD + (S)-3-Hydroxyoctadecanoyl-CoA => H+ + NADH + 3-Oxostearoyl-CoA  (cytosol)
   Genes: gnl_DSMZ_unitig_0_quiver_consensus_41105_43258

25. 3-Hydroxy-2-methylpropanoate:NAD+ oxidoreductase, EC 1.1.1.35
   NAD + (2R)-3-hydroxy-2-methylpropanoate <=> H+ + NADH + (2S)-2-methyl-3-oxopropanoate  (cytosol)
   Genes: gnl_DSMZ_unitig_0_quiver_consensus_41105_43258

Genes: gnl_DSMZ_unitig_0_quiver_consensus_106268_105099, gnl_DSMZ_unitig_0_quiver_consensus_1413812_1412655, gnl_DSMZ_unitig_0_quiver_consensus_1456255_1457439, gnl_DSMZ_unitig_0_quiver_consensus_39862_41064, gnl_DSMZ_unitig_0_quiver_consensus_507328_508515, gnl_DSMZ_unitig_0_quiver_consensus_1456255_1457514, gnl_DSMZ_unitig_0_quiver_consensus_2229361_2230407, gnl_DSMZ_unitig_0_quiver_consensus_41105_43258, gnl_DSMZ_unitig_0_quiver_consensus_2608901_2607792, gnl_DSMZ_unitig_0_quiver_consensus_875199_875924

Subsystem: glutaryl-CoA degradation